Nicotinate and nicotinamide metabolism in Latilactobacillus curvatus
Subsystem of Latilactobacillus_curvatus_ELA204033__testmultiplegenomes.RAST.fbamodel (TheMEMOLab/SalmonMicrobialGenomeAtlas_SMGA), a genome-scale metabolic model of Latilactobacillus curvatus. It holds 7 reactions and 5 genes.
The model file names no subsystems; reactions are grouped by the subsystem or pathway that their identifiers have in BiGG, VMH, KEGG or MetaCyc, so a group may be only a fragment of its pathway.

1. ATP:NAD+ 2'-phosphotransferase, EC 2.7.1.23
   ATP + NAD <=> NADP + ADP + H+  (cytosol_0)
   Genes: Latilactobacillus_curvatus_ELA204033__testmultiplegenomes.RAST.CDS.98

2. Nicotinamide amidohydrolase, EC 3.5.1.19, 3.5.1.4
   H2O + Nicotinamide => NH3 + Niacin  (cytosol_0)
   Genes: Latilactobacillus_curvatus_ELA204033__testmultiplegenomes.RAST.CDS.791

3. nicotinic acid mononucleotide pyrophosphorylase, EC 2.4.2.11, 6.3.4.21
   H2O + ATP + PRPP + Niacin => ADP + Phosphate + PPi + H+ + Nicotinate ribonucleotide  (cytosol_0)
   Genes: Latilactobacillus_curvatus_ELA204033__testmultiplegenomes.RAST.CDS.1279

4. ATP:nicotinamide-nucleotide adenylyltransferase, EC 2.7.7.1, 2.7.7.18
   ATP + Nicotinate ribonucleotide <=> PPi + Deamido-NAD  (cytosol_0)
   Genes: Latilactobacillus_curvatus_ELA204033__testmultiplegenomes.RAST.CDS.147

5. deamido NAD plus ammonia ligase AMP forming, EC 6.3.1.5, 6.3.5.1
   ATP + NH3 + Deamido-NAD => NAD + PPi + AMP + 2 H+  (cytosol_0)
   Genes: Latilactobacillus_curvatus_ELA204033__testmultiplegenomes.RAST.CDS.1278

6. Nicotinate D ribonucleotide diphosphate phosphoribosyltransferase, EC 2.4.2.11
   PPi + Nicotinate ribonucleotide <=> PRPP + Niacin  (cytosol_0)
   Genes: Latilactobacillus_curvatus_ELA204033__testmultiplegenomes.RAST.CDS.1279

7. ATP:nicotinamide-nucleotide adenylyltransferase, EC 2.7.7.1, 2.7.7.18
   ATP + Nicotinamide ribonucleotide => NAD + PPi  (cytosol_0)
   Genes: Latilactobacillus_curvatus_ELA204033__testmultiplegenomes.RAST.CDS.147